Phospholipid Biosynthesis CL(14:0/18:1(9Z)/19:0cycw7/14:0) (SMP0630586)

Organism: Paraprevotella xylaniphila YIT 11841
Category: Metabolite Pathway / Metabolic
Propagated by homology from SMP0001065

Description
Phospholipids are membrane components in E. coli. The major phospholipids of E. coli are phosphatidylethanolamine, phosphatidylglycerol, and cardiolipin. All phospholipids contain sn-glycerol-3-phosphate esterified with fatty acids at the sn-1 and sn-2 positions. The reaction starts from a glycerone phosphate (dihydroxyacetone phosphate) produced in glycolysis. The glycerone phosphate is transformed into an sn-glycerol 3-phosphate (glycerol 3 phosphate) by NADPH-driven glycerol-3-phosphate dehydrogenase. sn-Glycerol 3-phosphate is transformed to a 1-acyl-sn-glycerol 3-phosphate (lysophosphatidic acid). This can be achieved by an sn-glycerol-3-phosphate acyltransferase that interacts either with a long-chain acyl-CoA or with an acyl-[acp]. The 1-acyl-sn-glycerol 3-phosphate is transformed into a 1,2-diacyl-sn-glycerol 3-phosphate (phosphatidic acid) through a 1-acylglycerol-3-phosphate O-acyltransferase. This compound is then converted into a CPD-diacylglycerol through a CTP phosphatidate cytididyltransferase. CPD-diacylglycerol can be transformed either into an L-1-phosphatidylserine or an L-1-phosphatidylglycerol-phosphate through a phosphatidylserine synthase or a phosphatidylglycerophosphate synthase, respectively. The L-1-phosphatidylserine transforms into L-1-phosphatidylethanolamine through a phosphatidylserine decarboxylase. On the other hand, L-1-phosphatidylglycerol-phosphate gets transformed into an L-1-phosphatidyl-glycerol through a phosphatidylglycerophosphatase. These 2 products combine to produce a cardiolipin and an ethanolamine. The L-1 phosphatidyl-glycerol can also interact with cardiolipin synthase resulting in a glycerol and a cardiolipin.

Reactions among these elements
1. PG(19:0cycw7/14:0) + PG(14:0/18:1(9Z)) => Glycerol + CL(14:0/18:1(9Z)/19:0cycw7/14:0); catalyst: cardiolipin synthase
2. LysoPA(14:0/0:0) + Oleoyl-CoA => Coenzyme A + PA(14:0/18:1(9Z)); catalyst: 1-Acyl-sn-glycerol-3-phosphate acyltransferase
3. PA(14:0/18:1(9Z)) + Hydrogen Ion + Cytidine triphosphate => Pyrophosphate + CDP-DG(14:0/18:1(9Z)); catalyst: Phosphatidate cytidylyltransferase

Proteins
Glycerol-3-phosphate dehydrogenase; 1-acyl-sn-glycerol-3-phosphate acyltransferase; Phosphatidate cytidylyltransferase; Uncharacterized protein; 1,4-Alpha-Glucan branching enzyme; Cardiolipin synthase; Pyruvate dehydrogenase

Genes in the diagram
HMPREF9442_02545, HMPREF9442_01389, HMPREF9442_01148, HMPREF9442_03177, HMPREF9442_00692, HMPREF9442_02929, HMPREF9442_03127, HMPREF9442_00061, HMPREF9442_02853, HMPREF9442_03161

Metabolites
acyl-[acp] ; a holo-[acyl-carrier protein]; Carbon dioxide; CDP-DG(14:0/18:1(9Z)); CDP-DG(19:0cycw7/14:0); CL(14:0/18:1(9Z)/19:0cycw7/14:0); Coenzyme A; Cytidine monophosphate; Cytidine triphosphate; Dihydroxyacetone phosphate; Ethanolamine; Glycerol; Glycerol 3-phosphate; Hydrogen Ion; L-Serine; Lipopolysaccharide; LysoPA(14:0/0:0); NADP; NADPH; Oleoyl-CoA; PA(14:0/18:1(9Z)); PE(14:0/18:1(9Z)); PG(14:0/18:1(9Z)); PG(19:0cycw7/14:0); PGP(19:0cycw7/14:0); Phosphate; Protein; PS(14:0/18:1(9Z)); Pyrophosphate; Tetradecanoyl-CoA ; Water